Valine, leucine and isoleucine biosynthesis in Rhodotorula toruloides NP11
Subsystem of Rhodosporidium toruloides-GEM_v1.3.0 (SysBioChalmers/MESBcourse), a genome-scale metabolic model of Rhodotorula toruloides NP11. It holds 34 reactions and 12 genes.
The model file names no subsystems; reactions are grouped by the subsystem or pathway that their identifiers have in BiGG, VMH, KEGG or MetaCyc, so a group may be only a fragment of its pathway.

reaction | equation | compartment | EC | gene rule | PMID
2-oxo-4-methyl-3-carboxypentanoate decarboxylation | (2S)-2-isopropyl-3-oxosuccinate + H+ -> 4-methyl-2-oxopentanoate + carbon dioxide | mitochondrion | 2.6.1.42 | RHTO_08045 | -
leucine transaminase (reversible) | 4-methyl-2-oxopentanoate + L-glutamate -> 2-oxoglutarate + L-leucine | mitochondrion | 2.6.1.42 | RHTO_08045 | -
isoleucine transaminase | 2-oxoglutarate + L-isoleucine -> (S)-3-methyl-2-oxopentanoate + L-glutamate | mitochondrion | 2.6.1.42 | RHTO_08045 | -
isoleucine transaminase (reversible) | (S)-3-methyl-2-oxopentanoate + L-glutamate -> 2-oxoglutarate + L-isoleucine | mitochondrion | 2.6.1.42 | RHTO_08045 | -
leucine transaminase | 2-oxoglutarate + L-leucine -> 4-methyl-2-oxopentanoate + L-glutamate | mitochondrion | 2.6.1.42 | RHTO_08045 | -
valine transaminase, mitochondiral (reversible) | 3-methyl-2-oxobutanoate + L-glutamate -> 2-oxoglutarate + L-valine | mitochondrion | 2.6.1.42 | RHTO_08045 | -
valine transaminase, mitochondiral | 2-oxoglutarate + L-valine -> 3-methyl-2-oxobutanoate + L-glutamate | mitochondrion | 2.6.1.42 | RHTO_08045 | -
2-isopropylmalate synthase | 3-methyl-2-oxobutanoate + acetyl-CoA + H2O -> 2-isopropylmalate + coenzyme A + H+ | mitochondrion | 2.3.3.13 | RHTO_03109 | -
acetolactate synthase | H+ + 2 pyruvate -> 2-acetyllactic acid + carbon dioxide | mitochondrion | 2.2.1.6 | RHTO_03988 and RHTO_03298 | -
acetohydroxy acid isomeroreductase | 2-acetyllactic acid + H+ + NADPH -> (R)-2,3-dihydroxy-3-methylbutanoate + NADP(+) | mitochondrion | 1.1.1.86 | RHTO_04566 | -
dihydroxy-acid dehydratase (2,3-dihydroxy-3-methylbutanoate) | (R)-2,3-dihydroxy-3-methylbutanoate -> 3-methyl-2-oxobutanoate + H2O | mitochondrion | 4.2.1.9 | RHTO_06694 | -
dihydroxy-acid dehydratase (2,3-dihydroxy-3-methylbutanoate) | (R)-2,3-dihydroxy-3-methylbutanoate -> 3-methyl-2-oxobutanoate + H2O | mitochondrion | 4.2.1.9 | RHTO_08062 | -
acetolactate synthase | H+ + 2 pyruvate -> 2-acetyllactic acid + carbon dioxide | mitochondrion | 2.2.1.6 | RHTO_03298 | -
L-serine deaminase | L-serine -> ammonium + pyruvate | cytoplasm | 4.3.1.17, 4.3.1.19 | RHTO_04169 | -
L-threonine deaminase | L-threonine -> 2-oxobutanoate + ammonium | cytoplasm | 4.3.1.17, 4.3.1.19 | RHTO_04169 | -
L-threonine deaminase | L-threonine -> 2-oxobutanoate + ammonium | mitochondrion | 4.3.1.19 | RHTO_06004 | -
2-aceto-2-hydroxybutanoate synthase | 2-oxobutanoate + H+ + pyruvate -> (S)-2-acetyl-2-hydroxybutanoate + carbon dioxide | mitochondrion | 2.2.1.6 | RHTO_03988 and RHTO_03298 | -
ketol-acid reductoisomerase (2-aceto-2-hydroxybutanoate) | (S)-2-acetyl-2-hydroxybutanoate + H+ + NADPH -> (2R,3R)-2,3-dihydroxy-3-methylpentanoate + NADP(+) | mitochondrion | 1.1.1.86 | RHTO_04566 | -
dihydroxy-acid dehydratase (2,3-dihydroxy-3-methylpentanoate) | (2R,3R)-2,3-dihydroxy-3-methylpentanoate -> (S)-3-methyl-2-oxopentanoate + H2O | mitochondrion | 4.2.1.9 | RHTO_06694 | -
dihydroxy-acid dehydratase (2,3-dihydroxy-3-methylpentanoate) | (2R,3R)-2,3-dihydroxy-3-methylpentanoate -> (S)-3-methyl-2-oxopentanoate + H2O | mitochondrion | 4.2.1.9 | RHTO_08062 | -
2-aceto-2-hydroxybutanoate synthase | 2-oxobutanoate + H+ + pyruvate -> (S)-2-acetyl-2-hydroxybutanoate + carbon dioxide | mitochondrion | 2.2.1.6 | RHTO_03298 | -
2-isopropylmalate hydratase | 2-isopropylmaleic acid + H2O -> 2-isopropylmalate | cytoplasm | 4.2.1.33 | RHTO_07040 | -
2-isopropylmalate hydratase (reversible) | 2-isopropylmalate -> 2-isopropylmaleic acid + H2O | cytoplasm | 4.2.1.33 | RHTO_07040 | -
3-isopropylmalate dehydratase (reversible) | 2-isopropylmaleic acid + H2O -> (2R,3S)-3-isopropylmalate | cytoplasm | 4.2.1.33 | RHTO_07040 | -
3-isopropylmalate dehydratase | (2R,3S)-3-isopropylmalate -> 2-isopropylmaleic acid + H2O | cytoplasm | 4.2.1.33 | RHTO_07040 | -
3-isopropylmalate dehydrogenase | (2R,3S)-3-isopropylmalate + NAD -> (2S)-2-isopropyl-3-oxosuccinate + H+ + NADH | cytoplasm | 1.1.1.85 | RHTO_07196 | -
2-oxo-4-methyl-3-carboxypentanoate decarboxylation | (2S)-2-isopropyl-3-oxosuccinate + H+ -> 4-methyl-2-oxopentanoate + carbon dioxide | cytoplasm | 2.6.1.42 | RHTO_05760 | -
leucine transaminase (reversible) | 4-methyl-2-oxopentanoate + L-glutamate -> 2-oxoglutarate + L-leucine | cytoplasm | 2.6.1.42 | RHTO_05760 | -
isoleucine transaminase | 2-oxoglutarate + L-isoleucine -> (S)-3-methyl-2-oxopentanoate + L-glutamate | cytoplasm | 2.6.1.42 | RHTO_05760 | -
isoleucine transaminase (reversible) | (S)-3-methyl-2-oxopentanoate + L-glutamate -> 2-oxoglutarate + L-isoleucine | cytoplasm | 2.6.1.42 | RHTO_05760 | -
leucine transaminase | 2-oxoglutarate + L-leucine -> 4-methyl-2-oxopentanoate + L-glutamate | cytoplasm | 2.6.1.42 | RHTO_05760 | -
valine transaminase (reversible) | 3-methyl-2-oxobutanoate + L-glutamate -> 2-oxoglutarate + L-valine | cytoplasm | 2.6.1.42 | RHTO_05760 | -
valine transaminase | 2-oxoglutarate + L-valine -> 3-methyl-2-oxobutanoate + L-glutamate | cytoplasm | 2.6.1.42 | RHTO_05760 | -
2-isopropylmalate synthase | 3-methyl-2-oxobutanoate + acetyl-CoA + H2O -> 2-isopropylmalate + coenzyme A + H+ | cytoplasm | 2.3.3.13 | RHTO_03109 | -

Genes: RHTO_03988, RHTO_03298, RHTO_07040, RHTO_03109, RHTO_05760, RHTO_08045, RHTO_07196, RHTO_04566, RHTO_06694, RHTO_08062, RHTO_04169, RHTO_06004